GintestinalisAssemblageAWB (maureencarey/paradigm): Pentose phosphate pathway
Organism: an organism or community that the file does not name
10 reactions and 7 genes.
The model file names no subsystems; reactions are grouped by the subsystem or pathway that their identifiers have in BiGG, VMH, KEGG or MetaCyc, so a group may be only a fragment of its pathway.

- Alpha-D-Ribose 5-phosphate -> D-Ribulose 5-phosphate in the cytoplasm. Ribose-5-phosphate isomerase (EC 5.3.1.6), encoded by GL50803_27614-t26_1-p1.
- D-Ribulose 5-phosphate -> D-Xylulose 5-phosphate in the cytoplasm. Ribulose 5-phosphate 3-epimerase (EC 5.1.3.1), encoded by GL50803_10324-t26_1-p1.
- Alpha-D-Ribose 5-phosphate + D-Xylulose 5-phosphate -> Glyceraldehyde 3-phosphate + Sedoheptulose 7-phosphate in the cytoplasm. Transketolase (EC 2.2.1.1), encoded by GL50803_9704-t26_1-p1.
- D-Erythrose 4-phosphate + D-Xylulose 5-phosphate -> D-Fructose 6-phosphate + Glyceraldehyde 3-phosphate in the cytoplasm. Transketolase (EC 2.2.1.1), encoded by GL50803_9704-t26_1-p1.
- 2 D-Ribulose 5-phosphate -> 2 D-Xylulose 5-phosphate in the cytoplasm. Ribulose 5-Phosphate 3-Epimerase, no gene assigned.
- Sedoheptulose 1,7-bisphosphate -> Dihydroxyacetone phosphate + D-Erythrose 4-phosphate in the cytoplasm. Sedoheptulose 1,7-bisphosphate D-glyceraldehyde-3-phosphate-lyase (EC 4.1.2.13), encoded by GL50803_11043-t26_1-p1.
- D-Glucose 6-phosphate + Nicotinamide adenine dinucleotide phosphate -> 6-phospho-D-glucono-1,5-lactone + H+ + Nicotinamide adenine dinucleotide phosphate - reduced in the cytoplasm. Glucose 6-phosphate dehydrogenase (EC 1.1.1.363, 1.1.1.49), encoded by GL50803_8682-t26_1-p1.
- 6-Phospho-D-gluconate + Nicotinamide adenine dinucleotide phosphate -> CO2 + Nicotinamide adenine dinucleotide phosphate - reduced + D-Ribulose 5-phosphate in the cytoplasm. Phosphogluconate dehydrogenase (EC 1.1.1.351, 1.1.1.44), encoded by GL50803_14759-t26_1-p1.
- D-Glucose 6-phosphate -> Beta D glucose 6 phosphate in the cytoplasm. Glucose 6 phosphate isomerase (EC 5.1.3.15, 5.3.1.9), encoded by GL50803_9115-t26_1-p1.
- Beta D glucose 6 phosphate + Nicotinamide adenine dinucleotide phosphate -> 6-phospho-D-glucono-1,5-lactone + H+ + Nicotinamide adenine dinucleotide phosphate - reduced in the cytoplasm. Beta-D-Glucose-6-phosphate NADP+ 1-oxoreductase (EC 1.1.1.363, 1.1.1.49), encoded by GL50803_8682-t26_1-p1.